Pathway: Flagellar assembly - Enterobacter sp. Crenshaw
KEGG pathway entc02040
Organism: Enterobacter sp. Crenshaw (Prokaryotes > Bacteria > Enterobacteria > Enterobacter)
The steps and any description are KEGG's general ones. This genome's genes are matched to them by orthology.
Only part of this genome's gene assignments is listed here.
Class: Cellular Processes > Cell motility

Genes:
  flgB (NWV12_07995): flagellar basal-body rod protein FlgB [K02387]
  flgC (NWV12_08000): flagellar basal-body rod protein FlgC [K02388]
  flgG (NWV12_08020): flagellar basal-body rod protein FlgG [K02392]
  flgH (NWV12_08025): flagellar L-ring protein FlgH [K02393]
  flgK (NWV12_08040): flagellar hook-associated protein 1 [K02396]
  flgM (NWV12_07985): negative regulator of flagellin synthesis FlgM [K02398]
  flhA (NWV12_13580): flagellar biosynthesis protein FlhA [K02400]
  flhB (NWV12_13585): flagellar biosynthesis protein FlhB [K02401]
  fliD (NWV12_13925): flagellar hook-associated protein 2 [K02407]
  fliE (NWV12_13950): flagellar hook-basal body complex protein FliE [K02408]
  fliF (NWV12_13955): flagellar M-ring protein FliF [K02409]
  fliI (NWV12_13970): flagellum-specific ATP synthase [K02412; EC 7.4.2.8]
  fliK (NWV12_13980): flagellar hook-length control protein FliK [K02414]
  fliM (NWV12_13990): flagellar motor switch protein FliM [K02416]
  fliP (NWV12_14005): flagellar biosynthesis protein FliP [K02419]
  fliQ (NWV12_14010): flagellar biosynthesis protein FliQ [K02420]
  fliT (NWV12_13935): flagellar protein FliT [K02423]
  tcyJ (NWV12_13900): L-cystine transport system substrate-binding protein [K02424]
  motA (NWV12_13685): chemotaxis protein MotA [K02556]
  rpoD (NWV12_18890): RNA polymerase primary sigma factor [K03086]
  rpoN (NWV12_19575): RNA polymerase sigma-54 factor [K03092]
